Nitrogen metabolism in an organism or community that the file does not name
Subsystem of JX_bin_12_pep (JianfengLiu1/Biohydrogen_GEMs_iMeta), a genome-scale metabolic model of an organism or community that the file does not name. It holds 4 reactions and 1 gene.
The model file names no subsystems; reactions are grouped by the subsystem or pathway that their identifiers have in BiGG, VMH, KEGG or MetaCyc, so a group may be only a fragment of its pathway.

1. Nitrate reductase (NADH) (NITR), EC 1.7.1.1, 1.7.1.2
   H+ + Nicotinamide adenine dinucleotide - reduced + Nitrate → H2O + Nicotinamide adenine dinucleotide + Nitrite  (cytosol)
   Genes: JX_bin_12_GM000841

2. Nitrite Reductase (Ubiquinole-8, periplasm) (NTRIR3pp)
   2 H+ [periplasm] + Nitrite [periplasm] + 3 Ubiquinol-8 [cytosol] → 2 H2O [periplasm] + Ammonium [periplasm] + 3 Ubiquinone-8 [cytosol]

3. Carbamate kinase (CBMKr), EC 2.7.2.2
   ATP + CO2 + Ammonium ⇌ Carbamoyl phosphate + ADP + 2 H+  (cytosol)

4. Nitrite Reductase (Menaquinole-8, periplasm) (NTRIR4pp)
   2 H+ [periplasm] + 3 Menaquinol 8 [cytosol] + Nitrite [periplasm] → 2 H2O [periplasm] + 3 Menaquinone 8 [cytosol] + Ammonium [periplasm]